Generated by homology with MetaCyc database (JunGeng/Microbiota-D3): genome-scale metabolic model of Clostridiales bacterium
File Clostridiales_bacterium_1_7_47FAA_Metacyc.xml in the GitHub repository JunGeng/Microbiota-D3.
This file was generated using the exportModel function in RAVEN Toolbox 2.0 and OutputSBML in libSBML

The model has 1087 reactions, 1442 metabolites and 1511 genes. Metabolites by compartment: system 1442.

Subsystems (reactions, genes):
- Reactions with no subsystem: 356, 716
- mycolate biosynthesis: 26, 1
- tRNA charging: 16, 18
- heterolactic fermentation: 14, 26
- Bifidobacterium shunt: 12, 31
- cob(II)yrinate a,c-diamide biosynthesis I (early cobalt insertion): 11, 10
- bile acids degradation: 11, 6
- folate transformations II: 10, 15
- purine nucleobases degradation II (anaerobic): 10, 23
- glycolysis III (from glucose): 10, 19
- mixed acid fermentation: 10, 15
- L-histidine biosynthesis: 9, 8
- flavin biosynthesis I (bacteria and plants): 9, 7
- gluconeogenesis I: 9, 12
- glycolysis I (from glucose 6-phosphate): 9, 13
- gluconeogenesis II (Methanobacterium thermoautotrophicum): 9, 16
- palmitate biosynthesis II (bacteria and plants): 9, 8
- N10-formyl-tetrahydrofolate biosynthesis: 8, 14
- anhydromuropeptides recycling I: 8, 10
- formaldehyde assimilation III (dihydroxyacetone cycle): 8, 18
- glycolysis II (from fructose 6-phosphate): 8, 12
- glycolysis IV (plant cytosol): 8, 12
- 3-hydroxypropanoate/4-hydroxybutanate cycle: 8, 10
- formaldehyde assimilation II (assimilatory RuMP Cycle): 8, 19
- palmitate biosynthesis I (animals and fungi): 8, 7
- superpathway of glucose and xylose degradation: 7, 16
- pyruvate fermentation to butanol I: 7, 13
- folate transformations I: 7, 13
- purine nucleobases degradation I (anaerobic): 7, 17
- flavin biosynthesis III (fungi): 7, 6
- gluconeogenesis III: 7, 11
- Calvin-Benson-Bassham cycle: 7, 17
- L-lysine biosynthesis I: 7, 13
- L-lysine biosynthesis VI: 7, 13
- Rubisco shunt: 7, 18
- purine ribonucleosides degradation: 6, 9
- L-tryptophan biosynthesis: 6, 8
- methylerythritol phosphate pathway I: 6, 14
- pyruvate fermentation to hexanol (engineered): 6, 7
- Entner-Doudoroff pathway I: 6, 7
- glycerol degradation to butanol: 6, 9
- gallate degradation III (anaerobic): 6, 11
- glycolysis V (Pyrococcus): 6, 10
- L-lysine biosynthesis II: 6, 12
- L-lysine biosynthesis III: 6, 11
- UDP-N-acetylmuramoyl-pentapeptide biosynthesis I (meso-diaminopimelate containing): 6, 8
- UDP-N-acetylmuramoyl-pentapeptide biosynthesis II (lysine-containing): 6, 8
- pyruvate fermentation to butanoate: 6, 12
- superpathway of fermentation (Chlamydomonas reinhardtii): 6, 12
- oleate biosynthesis IV (anaerobic): 6, 3
- L-lysine fermentation to acetate and butanoate: 6, 11
- UDP-N-acetyl-D-glucosamine biosynthesis I: 5, 6
- 3,6-anhydro-alpha-L-galactopyranose degradation: 5, 12
- D-galacturonate degradation I: 5, 10
- Entner-Doudoroff pathway III (semi-phosphorylative): 5, 9
- adenosine nucleotides degradation I: 5, 12
- inosine-5'-phosphate biosynthesis II: 5, 4
- partial TCA cycle (obligate autotrophs): 5, 7
- UDP-N-acetyl-D-galactosamine biosynthesis II: 5, 12
- NAD/NADP-NADH/NADPH cytosolic interconversion (yeast): 5, 5
- formaldehyde oxidation I: 5, 6
- Entner-Doudoroff pathway II (non-phosphorylative): 5, 8
- 3-hydroxypropanoate cycle: 5, 4
- C4 photosynthetic carbon assimilation cycle, PEPCK type: 5, 5
- L-isoleucine biosynthesis I (from threonine): 5, 13
- reductive acetyl coenzyme A pathway I (homoacetogenic bacteria): 5, 9
- L-arginine biosynthesis IV (archaebacteria): 5, 10
- flavin biosynthesis II (archaea): 5, 6
- molybdenum cofactor biosynthesis: 5, 8
- thiazole biosynthesis I (facultative anaerobic bacteria): 5, 14
- methylerythritol phosphate pathway II: 5, 13
- pyrimidine deoxyribonucleotides biosynthesis from CTP: 5, 5
- L-isoleucine biosynthesis II: 5, 18
- UMP biosynthesis III: 5, 7
- UDP-N-acetylmuramoyl-pentapeptide biosynthesis III (meso-diaminopimelate containing): 5, 6
- type IV lipoteichoic acid biosynthesis (S. pneumoniae): 5, 4
- L-arginine biosynthesis II (acetyl cycle): 5, 10
- L-arginine biosynthesis III (via N-acetyl-L-citrulline): 5, 7
- acetylene degradation: 5, 11
- L-glutamate degradation V (via hydroxyglutarate): 5, 8
- pyochelin biosynthesis: 5, 2
- thiamine salvage IV (yeast): 5, 3
- UDP-N-acetyl-D-galactosamine biosynthesis III: 4, 4
- UDP-N-acetyl-D-glucosamine biosynthesis II: 4, 10
- pyruvate fermentation to butanol II (engineered): 4, 9
- 4-deoxy-L-threo-hex-4-enopyranuronate degradation: 4, 12
- D-fructuronate degradation: 4, 9
- adenine and adenosine salvage III: 4, 8
- adenosine nucleotides degradation II: 4, 15
- inosine-5'-phosphate biosynthesis I: 4, 3
- guanosine ribonucleotides de novo biosynthesis: 4, 5
- formaldehyde assimilation I (serine pathway): 4, 11
- L-methionine biosynthesis I: 4, 5
- L-lysine biosynthesis V: 4, 7
- toxoflavin biosynthesis: 4, 4
- L-ascorbate degradation II (bacterial, aerobic): 4, 7
- 5-aminoimidazole ribonucleotide biosynthesis I: 4, 5
- glycolate and glyoxylate degradation I: 4, 4
- CDP-diacylglycerol biosynthesis III: 4, 4
- L-citrulline biosynthesis: 4, 7
- L-proline biosynthesis III: 4, 4
- 1,3-propanediol biosynthesis (engineered): 4, 10
- sucrose degradation III (sucrose invertase): 4, 12
- sucrose biosynthesis I (from photosynthesis): 4, 4
- glyoxylate assimilation: 4, 4
- TCA cycle V (2-oxoglutarate:ferredoxin oxidoreductase): 4, 8
- TCA cycle VIII (helicobacter): 4, 8
- incomplete reductive TCA cycle: 4, 10
- methylaspartate cycle: 4, 5
- reductive TCA cycle I: 4, 8
- GDP-D-glycero-alpha-D-manno-heptose biosynthesis: 4, 4
- thiazole biosynthesis II (aerobic bacteria): 4, 13
- pyrimidine deoxyribonucleotides de novo biosynthesis I: 4, 4
- pyrimidine deoxyribonucleotides de novo biosynthesis IV: 4, 4
- superpathway of pyrimidine deoxyribonucleotides de novo biosynthesis (E. coli): 4, 4
- dTDP-4-O-demethyl-beta-L-noviose biosynthesis: 4, 6
- dTDP-L-rhamnose biosynthesis: 4, 6
- nicotinate degradation III: 4, 6
- siroheme biosynthesis: 4, 2
- L-isoleucine biosynthesis III: 4, 11
- UMP biosynthesis I: 4, 5
- UMP biosynthesis II: 4, 5
- UDP-N-acetyl-beta-L-fucosamine biosynthesis: 4, 3
- type I lipoteichoic acid biosynthesis (S. aureus): 4, 4
- purine deoxyribonucleosides degradation I: 4, 6
- teichuronic acid biosynthesis (B. subtilis 168): 4, 6
- ethylene biosynthesis V (engineered): 4, 7
- chorismate biosynthesis from 3-dehydroquinate: 4, 4
- glycocholate metabolism (bacteria): 4, 6
- L-arginine biosynthesis I (via L-ornithine): 4, 9
- L-proline biosynthesis II (from arginine): 4, 7
- ethanolamine utilization: 4, 8
- anaerobic energy metabolism (invertebrates, cytosol): 4, 4
- peptidoglycan biosynthesis II (staphylococci): 4, 4
- 4-aminobutanoate degradation V: 4, 5
- succinate fermentation to butanoate: 4, 5
- 1-butanol autotrophic biosynthesis (engineered): 4, 6
- iso-bile acids biosynthesis II: 4, 2
- pentose phosphate pathway (non-oxidative branch): 4, 13
- iso-bile acids biosynthesis I: 4, 4
- phosalacine biosynthesis: 4, 3
- thiamine formation from pyrithiamine and oxythiamine (yeast): 4, 2
- CDP-diacylglycerol biosynthesis I: 3, 3
- pyruvate fermentation to propanoate II (acrylate pathway): 3, 6
- inosine-5'-phosphate biosynthesis III: 3, 3
- inosine 5'-phosphate degradation: 3, 11
- adenine salvage: 3, 5
- L-methionine biosynthesis IV (archaea): 3, 4
- guanosine nucleotides degradation III: 3, 14
- ppGpp biosynthesis: 3, 2
- 5-aminoimidazole ribonucleotide biosynthesis II: 3, 5
- superpathway of 5-aminoimidazole ribonucleotide biosynthesis: 3, 5
- D-xylose degradation IV: 3, 12
- CDP-diacylglycerol biosynthesis II: 3, 3
- glucosylglycerol biosynthesis: 3, 6
- L-Ndelta-acetylornithine biosynthesis: 3, 3
- L-ornithine biosynthesis II: 3, 3
- L-proline biosynthesis I: 3, 3
- sucrose biosynthesis II: 3, 9
- D-glucarate degradation I: 3, 6
- starch biosynthesis: 3, 6
- pentose phosphate pathway (oxidative branch) I: 3, 3
- D-galactarate degradation I: 3, 4
- fucose degradation: 3, 4
- C4 photosynthetic carbon assimilation cycle, NAD-ME type: 3, 3
- nucleoside and nucleotide degradation (archaea): 3, 10
- TCA cycle I (prokaryotic): 3, 4
- TCA cycle IV (2-oxoglutarate decarboxylase): 3, 4
- TCA cycle VII (acetate-producers): 3, 4
- reductive TCA cycle II: 3, 7
- sucrose degradation I (sucrose phosphotransferase): 3, 10
- sucrose degradation II (sucrose synthase): 3, 7
- sucrose degradation IV (sucrose phosphorylase): 3, 7
- formate assimilation into 5,10-methylenetetrahydrofolate: 3, 3
- tRNA-uridine 2-thiolation (bacteria): 3, 6
- D-allose degradation: 3, 7
- pyrimidine deoxyribonucleotide phosphorylation: 3, 2
- pyrimidine deoxyribonucleotides de novo biosynthesis III: 3, 2
- dTDP-D-desosamine biosynthesis: 3, 5
- dTDP-D-forosamine biosynthesis: 3, 5
- dTDP-D-olivose, dTDP-D-oliose and dTDP-D-mycarose biosynthesis: 3, 5
- dTDP-L-daunosamine biosynthesis: 3, 5
- dTDP-L-olivose biosynthesis: 3, 5
- dTDP-N-acetylviosamine biosynthesis: 3, 5
- dTDP-beta-L-digitoxose biosynthesis: 3, 5
- factor 430 biosynthesis: 3, 2
- L-isoleucine biosynthesis IV: 3, 10
- 2'-deoxy-alpha-D-ribose 1-phosphate degradation: 3, 5
- purine deoxyribonucleosides degradation II: 3, 6
- pyrimidine deoxyribonucleosides degradation: 3, 2
- UTP and CTP de novo biosynthesis: 3, 3
- cell-surface glycoconjugate-linked phosphocholine biosynthesis: 3, 2
- guadinomine B biosynthesis: 3, 6
- CDP-4-dehydro-3,6-dideoxy-D-glucose biosynthesis: 3, 3
- L-valine biosynthesis: 3, 4
- L-leucine biosynthesis: 3, 9
- L-asparagine degradation III (mammalian): 3, 3
- urea cycle: 3, 6
- adenosine ribonucleotides de novo biosynthesis: 3, 3
- D-galactose degradation I (Leloir pathway): 3, 4
- D-galactose degradation V (Leloir pathway): 3, 4
- pyruvate fermentation to ethanol I: 3, 3
- pyruvate fermentation to ethanol III: 3, 4
- L-cysteine biosynthesis VI (from L-methionine): 3, 3
- acetyl-CoA fermentation to butanoate II: 3, 4
- crotonate fermentation (to acetate and cyclohexane carboxylate): 3, 5
- pyruvate fermentation to acetate IV: 3, 7
- (5Z)-dodecenoate biosynthesis I: 3, 5
- (5Z)-dodecenoate biosynthesis II: 3, 5
- nicotine degradation II (pyrrolidine pathway): 3, 2
- nicotine degradation I (pyridine pathway): 3, 3
- photosynthetic 3-hydroxybutanoate biosynthesis (engineered): 3, 5
- coenzyme A biosynthesis I (prokaryotic): 3, 2
- biotin-carboxyl carrier protein assembly: 3, 3
- fatty acid biosynthesis initiation I: 3, 4
- pentose phosphate pathway (partial): 3, 10
- L-selenocysteine biosynthesis I (bacteria): 3, 4
- queuosine biosynthesis: 3, 3
- benzoyl-CoA degradation III (anaerobic): 3, 2
- phosphinothricin tripeptide biosynthesis: 3, 2
- penicillin G and penicillin V biosynthesis: 3, 4
- L-lyxose degradation: 3, 4
- naphthalene degradation (anaerobic): 2, 3
- CMP-legionaminate biosynthesis I: 2, 4
- L-arabinose degradation IV: 2, 7
- D-glucosaminate degradation: 2, 4
- autoinducer AI-2 degradation: 2, 2
- L-lysine biosynthesis IV: 2, 5
- fructoselysine and psicoselysine degradation: 2, 2
- guanosine nucleotides degradation I: 2, 11
- guanosine nucleotides degradation II: 2, 9
- guanine and guanosine salvage: 2, 6
- tRNA-uridine 2-thiolation (yeast mitochondria): 2, 5
- purine deoxyribonucleosides salvage: 2, 2
- L-tryptophan degradation II (via pyruvate): 2, 3
- folate polyglutamylation: 2, 2
- glycine betaine degradation I: 2, 3
- photorespiration: 2, 4
- glycerol degradation V: 2, 3
- nitrate reduction VI (assimilatory): 2, 3
- N-acetylglucosamine degradation I: 2, 5
- chitin derivatives degradation: 2, 5
- phytate degradation I: 2, 1
- GDP-glucose biosynthesis: 2, 8
- glucose and glucose-1-phosphate degradation: 2, 8
- glycogen degradation I: 2, 8
- trehalose degradation I (low osmolarity): 2, 9
- trehalose degradation V: 2, 8
- glycogen biosynthesis I (from ADP-D-Glucose): 2, 5
- superpathway of glycolysis and the Entner-Doudoroff pathway: 2, 2
- tetrahydrofolate salvage from 5,10-methenyltetrahydrofolate: 2, 3
- C4 photosynthetic carbon assimilation cycle, NADP-ME type: 2, 2
- mycolyl-arabinogalactan-peptidoglycan complex biosynthesis: 2, 3
- superpathway of UDP-glucose-derived O-antigen building blocks biosynthesis: 2, 3
- TCA cycle II (plants and fungi): 2, 3
- TCA cycle III (animals): 2, 3
- anaerobic energy metabolism (invertebrates, mitochondrial): 2, 2
- superpathway of glyoxylate cycle and fatty acid degradation: 2, 2
- L-threonine degradation I: 2, 3
- D-sorbitol degradation I: 2, 10
- methylglyoxal degradation III: 2, 2
- flavin biosynthesis IV (mammalian): 2, 1
- pyrimidine ribonucleosides salvage III: 2, 4
- D-threitol degradation: 2, 3
- pyrimidine deoxyribonucleotides de novo biosynthesis II: 2, 3
- dTDP-3-acetamido-3,6-dideoxy-alpha-D-glucose biosynthesis: 2, 4
- dTDP-3-acetamido-alpha-D-fucose biosynthesis: 2, 4
- dTDP-6-deoxy-alpha-D-allose biosynthesis: 2, 4
- dTDP-D-beta-fucofuranose biosynthesis: 2, 4
- dTDP-D-ravidosamine and dTDP-4-acetyl-D-ravidosamine biosynthesis: 2, 4
- dTDP-L-megosamine biosynthesis: 2, 4
- dTDP-L-mycarose biosynthesis: 2, 4
- dTDP-N-acetylthomosamine biosynthesis: 2, 4
- dTDP-alpha-D-mycaminose biosynthesis: 2, 4
- dTDP-beta-L-4-epi-vancosamine biosynthesis: 2, 4
- UDP-N-acetyl-beta-L-quinovosamine biosynthesis: 2, 2
- tetrahydrofolate biosynthesis: 2, 3
- CMP-N-acetylneuraminate biosynthesis I (eukaryotes): 2, 2
- L-lysine degradation V: 2, 4
- spermine and spermidine degradation I: 2, 1
- ginsenoside degradation I: 2, 1
- 3-chlorocatechol degradation I (ortho): 2, 1
- D-arabinose degradation I: 2, 3
- 3-dehydroquinate biosynthesis I: 2, 2
- xylitol degradation: 2, 9
- pyrimidine ribonucleosides degradation: 2, 6
- pyrimidine ribonucleosides salvage II: 2, 7
- pyrimidine deoxyribonucleosides salvage: 2, 3
- homocysteine and cysteine interconversion: 2, 2
- L-glutamine biosynthesis III: 2, 3
- L-phenylalanine biosynthesis I: 2, 1
- L-tyrosine biosynthesis II: 2, 2
- bacilysin biosynthesis: 2, 2
- phosphatidylcholine biosynthesis I: 2, 1
- plasmalogen biosynthesis: 2, 1
- L-citrulline degradation: 2, 8
- CMP phosphorylation: 2, 2
- cardiolipin biosynthesis I: 2, 3
- L-alanine biosynthesis I: 2, 2
- L-valine degradation I: 2, 5
- L-leucine degradation I: 2, 5
- L-leucine degradation IV (Stickland reaction): 2, 2
- L-isoleucine degradation I: 2, 5
- 3-dehydroquinate biosynthesis II (archaea): 2, 3
- L-homoserine biosynthesis: 2, 3
- ectoine biosynthesis: 2, 3
- grixazone biosynthesis: 2, 3
- norspermidine biosynthesis: 2, 3
- spermidine biosynthesis II: 2, 3
- L-glutamate degradation II: 2, 2
- nitric oxide biosynthesis II (mammals): 2, 2
- L-arabinose degradation I: 2, 2
- aminopropanol phosphate biosynthesis II: 2, 4
- ethanol degradation I: 2, 2
- L-threonine degradation II: 2, 4
- adenine and adenosine salvage I: 2, 3
- adenine and adenosine salvage II: 2, 4
- adenine and adenosine salvage V: 2, 5
- S-adenosyl-L-methionine cycle I: 2, 2
- autoinducer AI-2 biosynthesis I: 2, 2
- autoinducer AI-2 biosynthesis II (Vibrio): 2, 2
- fatty acid beta-oxidation (peroxisome, yeast): 2, 3
- fatty acid beta-oxidation VI (peroxisome): 2, 3
- N-acetylneuraminate and N-acetylmannosamine degradation I: 2, 3
- octane oxidation: 2, 2
- glutaryl-CoA degradation: 2, 4
- isoprene biosynthesis II (engineered): 2, 2
- isopropanol biosynthesis (engineered): 2, 4
- methyl tert-butyl ether degradation: 2, 3
- mevalonate pathway I: 2, 2
- mevalonate pathway II (archaea): 2, 2
- mevalonate pathway III (archaea): 2, 2
- pyruvate fermentation to acetone: 2, 4
- pyruvate fermentation to (S)-acetoin: 2, 3
- pyruvate fermentation to isobutanol (engineered): 2, 3
- acetate and ATP formation from acetyl-CoA I: 2, 6
- glycine degradation (Stickland reaction): 2, 5
- methanogenesis from acetate: 2, 6
- pyruvate fermentation to acetate II: 2, 6
- UDP-N,N'-diacetylbacillosamine biosynthesis: 2, 2
- (S)-propane-1,2-diol degradation: 2, 2
- palmitoleate biosynthesis I (from (5Z)-dodec-5-enoate): 2, 3
- nicotine degradation IV: 2, 2
- fatty acid elongation -- saturated: 2, 7
- di-trans,poly-cis-undecaprenyl phosphate biosynthesis: 2, 3
- 3-methylbutanol biosynthesis (engineered): 2, 8
- peptidoglycan biosynthesis IV (Enterococcus faecium): 2, 2
- ethylene glycol biosynthesis (engineered): 2, 8
- crotonyl-CoA/ethylmalonyl-CoA/hydroxybutyryl-CoA cycle (engineered): 2, 3
- atrazine degradation I (aerobic): 2, 5
- 2,4-dinitrotoluene degradation: 2, 2
- gondoate biosynthesis (anaerobic): 2, 3
- cob(II)yrinate a,c-diamide biosynthesis II (late cobalt incorporation): 2, 2
- lipoate salvage I: 2, 2
- octanoyl-[acyl-carrier protein] biosynthesis (mitochondria, yeast): 2, 7
- zwittermicin A biosynthesis: 2, 2
- sucrose degradation V (sucrose alpha-glucosidase): 2, 4
- chondroitin sulfate degradation I (bacterial): 2, 2
- L-glutamate degradation VII (to butanoate): 2, 5
- reductive monocarboxylic acid cycle: 2, 3
- glycine cleavage: 2, 3
- 8-amino-7-oxononanoate biosynthesis I: 2, 3
- melamine degradation: 2, 2
- L-selenocysteine biosynthesis II (archaea and eukaryotes): 2, 3
- citrate lyase activation: 2, 2
- streptomycin biosynthesis: 2, 3
- GDP-mannose biosynthesis: 2, 2
- tetrapyrrole biosynthesis I (from glutamate): 2, 2
- glutaminyl-tRNAgln biosynthesis via transamidation: 2, 3
- adenosylcobinamide-GDP biosynthesis from cobyrinate a,c-diamide: 2, 2
- stachyose degradation: 2, 3
- gallate degradation I: 2, 3
- gallate degradation II: 2, 3
- methylgallate degradation: 2, 3
- protocatechuate degradation I (meta-cleavage pathway): 2, 3
- yersiniabactin biosynthesis: 2, 2
- nickel cofactor biosynthesis: 2, 2
- protein N-glycosylation processing phase (plants and animals): 2, 1
- protein N-glycosylation processing phase (yeast): 2, 1
- Escherichia coli serotype O9a O-antigen biosynthesis: 2, 1
- L-ascorbate degradation I (bacterial, anaerobic): 2, 2
- pentose phosphate pathway (oxidative branch) II: 2, 3
- L-arginine degradation VI (arginase 2 pathway): 2, 2
- L-ornithine degradation II (Stickland reaction): 2, 2
- 4-amino-2-methyl-5-diphosphomethylpyrimidine biosynthesis: 2, 2
- 4-amino-2-methyl-5-diphosphomethylpyrimidine biosynthesis (yeast): 2, 3
- hydroxymethylpyrimidine salvage: 2, 1
- L-cysteine biosynthesis IX (Trichomonas vaginalis): 2, 4
- L-serine biosynthesis I: 2, 4
- gadusol biosynthesis: 2, 1
- thiamine salvage II: 2, 2
- thiamine diphosphate biosynthesis IV (eukaryotes): 2, 2
- chitin biosynthesis: 2, 3
- coenzyme A biosynthesis II (eukaryotic): 2, 2
- NAD salvage pathway II (PNC IV cycle): 2, 2
- NAD/NADH phosphorylation and dephosphorylation: 2, 1
- NAD/NADP-NADH/NADPH mitochondrial interconversion (yeast): 2, 1
- peptidoglycan maturation (meso-diaminopimelate containing): 2, 6
- formaldehyde oxidation VII (THF pathway): 2, 2
- diacylglycerol and triacylglycerol biosynthesis: 1, 1
- hydrogen sulfide biosynthesis II (mammalian): 1, 5
- L-lactaldehyde degradation (anaerobic): 1, 3
- GDP-6-deoxy-D-altro-heptose biosynthesis: 1, 1
- GDP-6-deoxy-D-manno-heptose biosynthesis: 1, 1
- pyruvate fermentation to lactate: 1, 1
- L-arabinose degradation III: 1, 3
- butanol and isobutanol biosynthesis (engineered): 1, 5
- Entner-Doudoroff shunt: 1, 2
- L-gulonate degradation: 1, 6
- bacimethrin and bacimethrin pyrophosphate biosynthesis: 1, 1
- L-serine biosynthesis II: 1, 7
- [2Fe-2S] iron-sulfur cluster biosynthesis: 1, 4
- L-methionine biosynthesis III: 1, 1
- L-methionine salvage from L-homocysteine: 1, 1
- coenzyme B biosynthesis: 1, 2
- caffeine degradation III (bacteria, via demethylation): 1, 8
- theophylline degradation: 1, 8
- tetrahydromethanopterin biosynthesis: 1, 2
- 3,8-divinyl-chlorophyllide a biosynthesis II (anaerobic): 1, 2
- heme b biosynthesis II (anaerobic): 1, 2
- beta-D-galactosaminyl-(1rarr3)-N-acetyl-alpha-D-galactosamine biosynthesis: 1, 1
- guanine and guanosine salvage II: 1, 1
- 6-hydroxymethyl-dihydropterin diphosphate biosynthesis III (Chlamydia): 1, 1
- methylglyoxal degradation I: 1, 1
- glycine betaine degradation II (mammalian): 1, 1
- glycine biosynthesis I: 1, 1
- chitobiose degradation: 1, 4
- glycerophosphodiester degradation: 1, 1
- glycolate and glyoxylate degradation II: 1, 1
- glycolate and glyoxylate degradation III: 1, 1
- ethylene glycol degradation: 1, 1
- linuron degradation: 1, 1
- glycerol degradation I: 1, 4
- glycerol degradation II: 1, 1
- L-glutamate biosynthesis III: 1, 2
- nitrate reduction V (assimilatory): 1, 2
- L-glutamate biosynthesis IV: 1, 2
- ammonia assimilation cycle I: 1, 2
- 3,3'-thiodipropanoate degradation: 1, 1
- beta-D-glucuronide and D-glucuronate degradation: 1, 3
- chitin degradation I (archaea): 1, 3
- trehalose degradation II (cytosolic): 1, 6
- trehalose degradation IV: 1, 6
- D-glucarate degradation II: 1, 3
- 2-O-alpha-mannosyl-D-glycerate degradation: 1, 1
- GDP-6-deoxy-D-talose biosynthesis: 1, 1
- GDP-D-perosamine biosynthesis: 1, 1
- GDP-D-rhamnose biosynthesis: 1, 1
- GDP-L-colitose biosynthesis: 1, 1
- GDP-L-fucose biosynthesis I (from GDP-D-mannose): 1, 1
- GDP-mycosamine biosynthesis: 1, 1
- L-galactonate degradation: 1, 2
- polymyxin A biosynthesis: 1, 1
- anhydromuropeptides recycling II: 1, 1
- CO2 fixation into oxaloacetate (anaplerotic): 1, 1
- cyanate degradation: 1, 1
- O-antigen building blocks biosynthesis (E. coli): 1, 2
- UDP-alpha-D-galactofuranose biosynthesis: 1, 2
- pectin degradation II: 1, 3
- D-galactonate degradation: 1, 2
- D-galactarate degradation II: 1, 1
- pyruvate fermentation to propanoate I: 1, 1
- D-serine degradation: 1, 2
- L-cysteine degradation II: 1, 2
- L-methionine biosynthesis II (plants): 1, 2
- L-serine degradation: 1, 2
- felinine and 3-methyl-3-sulfanylbutan-1-ol biosynthesis: 1, 2
- glutathione-mediated detoxification I: 1, 2
- L-cysteine biosynthesis III (from L-homocysteine): 1, 2
- L-methionine degradation II: 1, 2
- hypoglycin biosynthesis: 1, 2
- lactate biosynthesis (archaea): 1, 2
- mannitol cycle: 1, 4
- sucrose degradation VII (sucrose 3-dehydrogenase): 1, 4
- carbon tetrachloride degradation II: 1, 1
- phosphatidate biosynthesis (yeast): 1, 1
- phospholipid remodeling (phosphatidate, yeast): 1, 1
- ADP-L-glycero-beta-D-manno-heptose biosynthesis: 1, 1
- detoxification of reactive carbonyls in chloroplasts: 1, 1
- pyruvate fermentation to acetate VIII: 1, 2
- tetramethylpyrazine degradation: 1, 1
- putrescine degradation II: 1, 2
- brassicicene C biosynthesis: 1, 1
- fusicoccin A biosynthesis: 1, 1
- geranylgeranyl diphosphate biosynthesis: 1, 1
- methyl phomopsenoate biosynthesis: 1, 1
- ophiobolin F biosynthesis: 1, 1
- paspaline biosynthesis: 1, 1
- plaunotol biosynthesis: 1, 1
- stellatic acid biosynthesis: 1, 1
- methanol oxidation to carbon dioxide: 1, 1
- L-alanine biosynthesis III: 1, 4
- tRNA-uridine 2-thiolation (cytoplasmic): 1, 4
- tRNA-uridine 2-thiolation (mammalian mitochondria): 1, 4
- tRNA-uridine 2-thiolation (thermophilic bacteria): 1, 4
- pyridoxal 5'-phosphate biosynthesis I: 1, 8
- DIBOA-glucoside biosynthesis: 1, 1
- uracil degradation I (reductive): 1, 2
- CMP-diacetamido-8-epilegionaminic acid biosynthesis: 1, 1
- CMP-pseudaminate biosynthesis: 1, 1
- superpathway of UDP-N-acetylglucosamine-derived O-antigen building blocks biosynthesis: 1, 1
- CMP-N-acetylneuraminate biosynthesis II (bacteria): 1, 1
- phosphatidate metabolism, as a signaling molecule: 1, 1
- L-lysine degradation IV: 1, 1
- L-lysine degradation X: 1, 1
- guanosine deoxyribonucleotides de novo biosynthesis I: 1, 1
- guanosine deoxyribonucleotides de novo biosynthesis II: 1, 1
- alginate degradation: 1, 2
- glucose degradation (oxidative): 1, 1
- 4-chlorocatechol degradation: 1, 1
- chlorosalicylate degradation: 1, 1
- D-arabinose degradation II: 1, 1
- N6-L-threonylcarbamoyladenosine37-modified tRNA biosynthesis: 1, 2
- 3-chlorocatechol degradation II (ortho): 1, 1
- 3,5-dichlorocatechol degradation: 1, 1
- pyrimidine ribonucleosides salvage I: 1, 1
- pyrimidine nucleobases salvage II: 1, 1
- UTP and CTP dephosphorylation I: 1, 1
- UTP and CTP dephosphorylation II: 1, 1
- creatinine degradation I: 1, 2
- myo-inositol degradation II: 1, 2
- glyoxylate cycle: 1, 2
- L-phenylalanine biosynthesis II: 1, 1
- L-tyrosine biosynthesis I: 1, 1
- L-tyrosine biosynthesis III: 1, 1
- salinosporamide A biosynthesis: 1, 1
- choline-O-sulfate degradation: 1, 1
- allantoin degradation IV (anaerobic): 1, 4
- phospholipid remodeling (phosphatidylethanolamine, yeast): 1, 1
- tunicamycin biosynthesis: 1, 1
- L-valine degradation II: 1, 1
- L-leucine degradation III: 1, 1
- L-isoleucine biosynthesis V: 1, 1
- L-isoleucine degradation II: 1, 1
- lactose degradation III: 1, 1
- L-asparagine degradation I: 1, 1
- superpathway of L-aspartate and L-asparagine biosynthesis: 1, 1
- L-asparagine biosynthesis II: 1, 1
- L-arginine degradation V (arginine deiminase pathway): 1, 1
- D-arabinose degradation III: 1, 2
- 4-hydroxy-2(1H)-quinolone biosynthesis: 1, 3
- acridone alkaloid biosynthesis: 1, 3
- 2-amino-3-carboxymuconate semialdehyde degradation to 2-hydroxypentadienoate: 1, 1
- 2-amino-3-carboxymuconate semialdehyde degradation to glutaryl-CoA: 1, 1
- 2-nitrobenzoate degradation I: 1, 1
- melibiose degradation: 1, 2
- allantoin degradation to ureidoglycolate I (urea producing): 1, 3
- allantoin degradation to ureidoglycolate II (ammonia producing): 1, 3
- acetaldehyde biosynthesis I: 1, 2
- chitin degradation to ethanol: 1, 2
- ethanol degradation II: 1, 2
- pyruvate fermentation to ethanol II: 1, 2
- L-alanine degradation I: 1, 1
- L-alanine biosynthesis II: 1, 1
- L-alanine degradation II (to D-lactate): 1, 1
- L-alanine degradation III: 1, 1
- L-arginine degradation IV (arginine decarboxylase/agmatine deiminase pathway): 1, 2
- putrescine biosynthesis II: 1, 2
- (aminomethyl)phosphonate degradation: 1, 1
- glyphosate degradation III: 1, 1
- fatty acid beta-oxidation I: 1, 2
- fatty acid beta-oxidation II (peroxisome): 1, 2
- L-cysteine biosynthesis I: 1, 1
- itaconate biosynthesis I: 1, 1
- N-acetylneuraminate and N-acetylmannosamine degradation II: 1, 2
- L-ornithine biosynthesis I: 1, 1
- L-homocysteine biosynthesis: 1, 2
- (R)- and (S)-3-hydroxybutanoate biosynthesis (engineered): 1, 2
- 2-methylpropene degradation: 1, 2
- acetoacetate degradation (to acetyl CoA): 1, 2
- ethylmalonyl-CoA pathway: 1, 2
- ketogenesis: 1, 2
- ketolysis: 1, 2
- polyhydroxybutanoate biosynthesis: 1, 2
- pyruvate fermentation to (R)-acetoin I: 1, 2
- pyruvate fermentation to (R)-acetoin II: 1, 2
- protein N-glycosylation (bacterial): 1, 1
- protein O-glycosylation (Neisseria): 1, 1
- 2-aminoethylphosphonate degradation I: 1, 2
- 2-hydroxypenta-2,4-dienoate degradation: 1, 2
- L-threonine degradation IV: 1, 2
- triethylamine degradation: 1, 2
- 2-acetamido-4-amino-2,4,6-trideoxy-alpha-D-galactosyl-diphospho-ditrans,octacis-undecaprenol biosynthesis: 1, 1
- UDP-N-acetyl-alpha-D-fucosamine biosynthesis: 1, 1
- UDP-N-acetyl-alpha-D-quinovosamine biosynthesis: 1, 1
- UDP-yelosamine biosynthesis: 1, 1
- 2-oxoisovalerate decarboxylation to isobutanoyl-CoA: 1, 4
- daidzin and daidzein degradation: 1, 1
- 5-hydroxymethylfurfural degradation: 1, 1
- S-methyl-5-thio-alpha-D-ribose 1-phosphate degradation I: 1, 1
- D-serine metabolism: 1, 1
- vancomycin resistance II: 1, 1
- trans-4-hydroxy-L-proline degradation I: 1, 2
- sulfolactate degradation III: 1, 1
- triclosan resistance: 1, 1
- cis-vaccenate biosynthesis: 1, 3
- methylamine degradation II: 1, 1
- fatty acid biosynthesis initiation II: 1, 1
- superpathway of fatty acid biosynthesis initiation (E. coli): 1, 1
- myo-inositol degradation I: 1, 3
- aminopropanol phosphate biosynthesis I: 1, 1
- atrazine degradation III: 1, 2
- NADH repair: 1, 1
- androstenedione degradation: 1, 2
- pyruvate decarboxylation to acetyl CoA: 1, 4
- stearate biosynthesis II (bacteria and plants): 1, 3
- stearate biosynthesis III (fungi): 1, 3
- L-ascorbate biosynthesis IV: 1, 1
- vitamin B6 degradation: 1, 1
- L-aspartate biosynthesis: 1, 1
- L-aspartate degradation I: 1, 1
- L-aspartate degradation II: 1, 1
- candicidin biosynthesis: 1, 2
- methylglyoxal degradation VI: 1, 1
- lipoate salvage II: 1, 2
- acetone degradation III (to propane-1,2-diol): 1, 1
- fatty acid biosynthesis (plant mitochondria): 1, 1
- mupirocin biosynthesis: 1, 1
- citrate degradation: 1, 1
- peptidoglycan biosynthesis V (beta-lactam resistance): 1, 1
- hydrogen production V: 1, 1
- dermatan sulfate degradation I (bacterial): 1, 2
- thiosulfate disproportionation II (cytochrome): 1, 1
- pyruvate fermentation to acetate I: 1, 2
- pyruvate fermentation to acetate III: 1, 2
- pyruvate fermentation to acetate VI: 1, 2
- pyruvate fermentation to acetate VII: 1, 2
- glycine biosynthesis II: 1, 2
- lipoate biosynthesis and incorporation II: 1, 2
- hydrogen production III: 1, 3
- hydrogen production VI: 1, 3
- hydrogen production VIII: 1, 3
- methanofuran biosynthesis: 1, 1
- thioredoxin pathway: 1, 2
- gallate biosynthesis: 1, 1
- quinate degradation I: 1, 1
- quinate degradation II: 1, 1
- malonate decarboxylase activation: 1, 1
- 2-oxoglutarate decarboxylation to succinyl-CoA: 1, 4
- choline biosynthesis III: 1, 1
- phosphatidylcholine biosynthesis II: 1, 1
- L-ascorbate biosynthesis I (L-galactose pathway): 1, 1
- acetan biosynthesis: 1, 1
- xanthan biosynthesis: 1, 1
- juvenile hormone III biosynthesis I: 1, 1
- polyhydroxydecanoate biosynthesis: 1, 1
- unsaturated, even numbered fatty acid beta-oxidation: 1, 1
- 4-coumarate degradation (anaerobic): 1, 2
- 4-ethylphenol degradation (anaerobic): 1, 2
- phenol degradation II (anaerobic): 1, 2
- sulfur reduction III: 1, 6
- (R)-cysteate degradation: 1, 2
- sulfolactate degradation I: 1, 2
- arsenate detoxification I (glutaredoxin): 1, 1
- glutathione-mediated detoxification II: 1, 7
- L-asparagine biosynthesis III (tRNA-dependent): 1, 1
- pyoluteorin biosynthesis: 1, 1
- beta-alanine biosynthesis II: 1, 1
- propanoyl-CoA degradation II: 1, 1
- adenosylcobinamideGDP salvage from cobinamide II: 1, 1
- superpathway of adenosylcobalamin salvage from cobinamide II: 1, 1
- glycine betaine biosynthesis II (Gram-positive bacteria): 1, 1
- alpha-diglucosyldiacylglycerol biosynthesis: 1, 1
- limonene degradation III (to perillate): 1, 13
- cis-zeatin biosynthesis: 1, 1
- cyclopropane fatty acid (CFA) biosynthesis: 1, 1
- indole-3-acetate activation I: 1, 1
- L-homomethionine biosynthesis: 1, 1
- L-tyrosine degradation V (Stickland reaction): 1, 1
- L-tryptophan degradation XIII (Stickland reaction): 1, 1
- L-phenylalanine degradation VI (Stickland reaction): 1, 1
- L-lysine degradation II (L-pipecolate pathway): 1, 3
- L-lysine degradation XI (mammalian): 1, 3
- fructose degradation: 1, 1
- linezolid resistance: 1, 1
- thymine degradation: 1, 2
- benzoyl-CoA degradation II (anaerobic): 1, 1
- L-glutamate biosynthesis I: 1, 1
- L-glutamine degradation II: 1, 1
- ginsenoside degradation III: 1, 1
- pseudomonine biosynthesis: 1, 1
- salicylate degradation IV: 1, 1
- formate oxidation to CO2: 1, 1
- oxalate degradation III: 1, 1
- oxalate degradation VI: 1, 1
- ATP biosynthesis: 1, 6
- adenosylcobalamin salvage from cobalamin: 1, 1
- cobalamin salvage (eukaryotic): 1, 1
- meso-butanediol biosynthesis I: 1, 1
- 5-methoxybenzimidazolyl adenosylcobamide biosynthesis from adenosylcobinamide-GDP: 1, 1
- tabtoxinine-beta-lactam biosynthesis: 1, 1
- acrylate degradation: 1, 1
- 4-oxopentanoate degradation: 1, 2
- D-malate degradation: 1, 1
- methylglyoxal degradation IV: 1, 4
- methylglyoxal degradation V: 1, 4
- propene degradation: 1, 1
- UDP-2,3-diacetamido-2,3-dideoxy-alpha-D-mannuronate biosynthesis: 1, 1
- UDP-N-acetyl-alpha-D-galactosaminuronate biosynthesis: 1, 1
- L-phenylalanine degradation IV (mammalian, via side chain): 1, 3
- phenylacetate degradation I (aerobic): 1, 3
- phenylacetate degradation II (anaerobic): 1, 3
- NADH to dimethyl sulfoxide electron transfer: 1, 4
- formate to dimethyl sulfoxide electron transfer: 1, 4
- hydrogen to dimethyl sulfoxide electron transfer: 1, 4
- alginate biosynthesis II (bacterial): 1, 4
- D-threonate degradation: 1, 1
- coenzyme B/coenzyme M regeneration V (formate-dependent): 1, 1
- jasmonoyl-L-isoleucine inactivation: 1, 2
- D-altritol and galactitol degradation: 1, 1
- dapdiamides biosynthesis: 1, 1
- staphyloferrin B biosynthesis: 1, 1
- S-methyl-5'-thioadenosine degradation III: 1, 2
- poly(ribitol phosphate) wall teichoic acid biosynthesis I (B. subtilis): 1, 3
- poly(ribitol phosphate) wall teichoic acid biosynthesis II (S. aureus): 1, 1
- ribose phosphorylation: 1, 7
- 5,6-dimethylbenzimidazole biosynthesis I (aerobic): 1, 1
- roseoflavin biosynthesis: 1, 1
- 6-methylpretetramide biosynthesis: 1, 1
- oleandomycin activation/inactivation: 1, 7
- L-rhamnose degradation I: 1, 1
- dissimilatory sulfate reduction I (to hydrogen sufide)): 1, 4
- superpathway of tetrathionate reduction (Salmonella typhimurium): 1, 4
- superpathway of thiosulfate metabolism (Desulfovibrio sulfodismutans): 1, 4
- erythritol degradation II: 1, 2
- D-arabitol degradation: 1, 3
- D-xylose degradation I: 1, 3
- D-xylose degradation III: 1, 6
- D-xylose degradation V: 1, 6
- xanthine and xanthosine salvage: 1, 2
- benzoate fermentation (to acetate and cyclohexane carboxylate): 1, 1
- allantoin degradation to glyoxylate II: 1, 2
- pyrimidine nucleobases salvage I: 1, 1
- UDP-alpha-D-glucuronate biosynthesis (from UDP-glucose): 1, 3
- D-galactose detoxification: 1, 1
- UDP-alpha-D-galactose biosynthesis: 1, 1
- colanic acid building blocks biosynthesis: 1, 1
- UDP-N-acetyl-D-galactosamine biosynthesis I: 1, 1
- L-ascorbate biosynthesis V: 1, 1
- UDP-alpha-D-galacturonate biosynthesis I (from UDP-D-glucuronate): 1, 1
- propane degradation I: 1, 1
- propane degradation II: 1, 1
- 2,5-xylenol and 3,5-xylenol degradation: 1, 8
- calystegine biosynthesis: 1, 1
- hyoscyamine and scopolamine biosynthesis: 1, 2
- superpathway of hyoscyamine and scopolamine biosynthesis: 1, 2
- Methanobacterium thermoautotrophicum biosynthetic metabolism: 1, 3
- PRPP biosynthesis: 1, 1
- L-threonine biosynthesis: 1, 2
- L-threonine degradation III (to methylglyoxal): 1, 3
- L-threonine degradation V: 1, 1
- propanoyl CoA degradation I: 1, 1
- fermentation to 2-methylbutanoate: 1, 4
- thiamine diphosphate biosynthesis III (Staphylococcus): 1, 1
- thiamine salvage III: 1, 1
- L-phenylalanine biosynthesis III (cytosolic, plants): 1, 1
- D-galactosamine and N-acetyl-D-galactosamine degradation: 1, 5
- N-acetyl-D-galactosamine degradation: 1, 5
- galactitol degradation: 1, 5
- lactose and galactose degradation I: 1, 5
- UDP-alpha-D-glucose biosynthesis I: 1, 2
- glycogen biosynthesis III (from alpha-maltose 1-phosphate): 1, 2
- glycogen degradation II: 1, 2
- starch degradation III: 1, 2
- starch degradation V: 1, 2
- L-arginine degradation II (AST pathway): 1, 1
- cardiolipin biosynthesis II: 1, 1
- cardiolipin biosynthesis III: 1, 1
- phosphatidylglycerol biosynthesis I (plastidic): 1, 1
- phosphatidylglycerol biosynthesis II (non-plastidic): 1, 1
- sulfoacetaldehyde degradation I: 1, 3
- sulfolactate degradation II: 1, 3
- 1,5-anhydrofructose degradation: 1, 1
- D-sorbitol biosynthesis I: 1, 1
- sucrose biosynthesis III: 1, 1
- L-arginine degradation I (arginase pathway): 1, 1
- tetrapyrrole biosynthesis II (from glycine): 1, 1
- 2'-deoxymugineic acid phytosiderophore biosynthesis: 1, 1
- L-methionine degradation I (to L-homocysteine): 1, 1
- S-adenosyl-L-methionine biosynthesis: 1, 1
- S-adenosyl-L-methionine cycle II: 1, 1
- ethylene biosynthesis I (plants): 1, 1
- nicotine degradation III (VPP pathway): 1, 2
- aliphatic glucosinolate biosynthesis, side chain elongation cycle: 1, 1
- NAD biosynthesis from 2-amino-3-carboxymuconate semialdehyde: 1, 1
- NAD de novo biosynthesis I (from aspartate): 1, 1
- NAD salvage pathway I (PNC VI cycle): 1, 1
- NAD salvage pathway V (PNC V cycle): 1, 1
- pyridine nucleotide cycling (plants): 1, 1
- NAD phosphorylation and dephosphorylation: 1, 1
- NAD phosphorylation and transhydrogenation: 1, 1
- creatinine degradation II: 1, 1
- S-methyl-5'-thioadenosine degradation I: 1, 1
- S-methyl-5'-thioadenosine degradation IV: 1, 1
- L-histidine degradation III: 1, 2
- 3-hydroxy-L-homotyrosine biosynthesis: 1, 1
- hyaluronan degradation: 1, 2